# Glycerophospholipid metabolism - Amycolatopsis sp. EV170708-02-1
KEGG pathway amye00564
Organism: Amycolatopsis sp. EV170708-02-1 (Prokaryotes > Bacteria > Actinomycetota > Amycolatopsis)
Derived from the reference map by orthology, which does not show that the pathway is active here.
Class: Metabolism > Lipid metabolism

Phosphatidylcholine (PC) biosynthesis, PE => PC (module M00091, complete in this genome):
(1) Phosphatidylethanolamine => Phosphatidyl-N-methylethanolamine. S-Adenosyl-L-methionine + Phosphatidylethanolamine <=> S-Adenosyl-L-homocysteine + Phosphatidyl-N-methylethanolamine (R02056, EC 2.1.1.17). Catalysed by phosphatidylethanolamine/phosphatidyl-N-methylethanolamine N-methyltransferase: MJQ72_14635.
(2) Phosphatidyl-N-methylethanolamine => Phosphatidyl-N-dimethylethanolamine. S-Adenosyl-L-methionine + Phosphatidyl-N-methylethanolamine <=> S-Adenosyl-L-homocysteine + Phosphatidyl-N-dimethylethanolamine (R03424, EC 2.1.1.71). Catalysed by phosphatidylethanolamine/phosphatidyl-N-methylethanolamine N-methyltransferase: MJQ72_14635.
(3) Phosphatidyl-N-dimethylethanolamine => Phosphatidylcholine. S-Adenosyl-L-methionine + Phosphatidyl-N-dimethylethanolamine <=> S-Adenosyl-L-homocysteine + Phosphatidylcholine (R01320, EC 2.1.1.71). Catalysed by phosphatidylethanolamine/phosphatidyl-N-methylethanolamine N-methyltransferase: MJQ72_14635.

Phosphatidylethanolamine (PE) biosynthesis, PA => PS => PE (module M00093, complete in this genome):
(1) Phosphatidate => CDP-diacylglycerol. CTP + Phosphatidate <=> Diphosphate + CDP-diacylglycerol (R01799, EC 2.7.7.41). Catalysed by phosphatidate cytidylyltransferase: MJQ72_28825.
(2) CDP-diacylglycerol => Phosphatidylserine. CDP-diacylglycerol + L-Serine <=> CMP + Phosphatidylserine (R01800, EC 2.7.8.8). Catalysed by CDP-diacylglycerol---serine O-phosphatidyltransferase: pssA (MJQ72_12890).
(3) Phosphatidylserine => Phosphatidylethanolamine. Phosphatidylserine <=> Phosphatidylethanolamine + CO2 (R02055, EC 4.1.1.65). Catalysed by phosphatidylserine decarboxylase: MJQ72_12895.

Further reactions:
1,2-Diacyl-sn-glycerol => Phosphatidate. ATP + 1,2-Diacyl-sn-glycerol <=> ADP + Phosphatidate (R02240, EC 2.7.1.107). Catalysed by diacylglycerol kinase (ATP): MJQ72_09120.
Phosphatidylcholine => Choline phosphate + 1,2-Diacyl-sn-glycerol. Phosphatidylcholine + H2O <=> 1,2-Diacyl-sn-glycerol + Choline phosphate (R01312, EC 3.1.4.3). Catalysed by phospholipase C: MJQ72_03285, MJQ72_34170.
sn-Glycero-3-phosphocholine => sn-Glycerol 3-phosphate + Choline. sn-Glycero-3-phosphocholine + H2O <=> Choline + sn-Glycerol 3-phosphate (R01030, EC 3.1.4.46). Catalysed by glycerophosphoryl diester phosphodiesterase: MJQ72_08360, MJQ72_42595, MJQ72_43340.
sn-Glycerol 3-phosphate <=> Glycerone phosphate. sn-Glycerol 3-phosphate + NAD+ <=> Glycerone phosphate + NADH + H+ (R00842, EC 1.1.1.94). Catalysed by glycerol-3-phosphate dehydrogenase (NAD(P)+): MJQ72_30045.
1-Acyl-sn-glycerol 3-phosphate => Phosphatidate. Phosphatidate + CoA <=> 1-Acyl-sn-glycerol 3-phosphate + Acyl-CoA (R02241, EC 2.3.1.51). Catalysed by 1-acyl-sn-glycerol-3-phosphate acyltransferase: MJQ72_04740, MJQ72_23505, MJQ72_36310.
sn-Glycerol 3-phosphate <=> Glycerone phosphate. sn-Glycerol 3-phosphate + NADP+ <=> Glycerone phosphate + NADPH + H+ (R00844, EC 1.1.1.94). Catalysed by glycerol-3-phosphate dehydrogenase (NAD(P)+): MJQ72_30045.
sn-Glycerol 3-phosphate <=> Glycerone phosphate. sn-Glycerol 3-phosphate + FAD <=> Glycerone phosphate + FADH2 (R00848, EC 1.1.5.3). Catalysed by glycerol-3-phosphate dehydrogenase: MJQ72_08270, MJQ72_13695, glpD (MJQ72_22635).
Phosphatidylethanolamine => Ethanolamine phosphate + 1,2-Diacyl-sn-glycerol. Phosphatidylethanolamine + H2O <=> 1,2-Diacyl-sn-glycerol + Ethanolamine phosphate (R02052, EC 3.1.4.3). Catalysed by phospholipase C: MJQ72_03285, MJQ72_34170.
sn-Glycero-3-phosphoethanolamine => Ethanolamine + sn-Glycerol 3-phosphate. sn-Glycero-3-phosphoethanolamine + H2O <=> Ethanolamine + sn-Glycerol 3-phosphate (R01470, EC 3.1.4.46). Catalysed by glycerophosphoryl diester phosphodiesterase: MJQ72_08360, MJQ72_42595, MJQ72_43340.
CDP-diacylglycerol => Phosphatidylglycerophosphate. CDP-diacylglycerol + sn-Glycerol 3-phosphate <=> CMP + Phosphatidylglycerophosphate (R01801, EC 2.7.8.5). Catalysed by CDP-diacylglycerol---glycerol-3-phosphate 3-phosphatidyltransferase: pgsA (MJQ72_05565).
Phosphatidylglycerol => 1,2-Diacyl-sn-glycerol + 1,2-Diacyl-sn-glycerol. Phosphatidylglycerol + H2O <=> 1,2-Diacyl-sn-glycerol + sn-Glycerol 3-phosphate (R02027, EC 3.1.4.3). Catalysed by phospholipase C: MJQ72_03285, MJQ72_34170.
CDP-diacylglycerol + Phosphatidylglycerol => Cardiolipin. Phosphatidylglycerol + CDP-diacylglycerol <=> Cardiolipin + CMP (R02030, EC 2.7.8.41). Catalysed by cardiolipin synthase (CMP-forming): MJQ72_09685.

Modules complete in this genome:
Phosphatidylcholine (PC) biosynthesis, PE => PC (M00091)
Phosphatidylethanolamine (PE) biosynthesis, PA => PS => PE (M00093)
